One subsystem of SRR9275399.asm1 (Gibbons-Lab/2021_microbiome_course_data), a genome-scale metabolic model of an organism or community that the file does not name: 17 reactions and 20 genes.
The model file names no subsystems; reactions are grouped by the subsystem or pathway that their identifiers have in BiGG, VMH, KEGG or MetaCyc, so a group may be only a fragment of its pathway.

1. AADb
   Acetate + ATP ⇌ Acetyl-adenylate + Diphosphate  (cytosol)
   Genes: k79_269_28

2. AADa
   Acetyl-adenylate + CoA ⇌ Acetyl-CoA + AMP  (cytosol)
   Genes: k79_269_28

3. Acetaldehyde dehydrogenase (acetylating), EC 1.2.1.10
   Acetaldehyde + CoA + NAD+ ⇌ Acetyl-CoA + H+ + NADH  (cytosol)
   Genes: k79_210_94 or k79_269_41

4. Phosphotransacetylase, EC 2.3.1.8
   Acetyl-CoA + Phosphate ⇌ Acetyl phosphate + CoA  (cytosol)
   Genes: k79_241_53 or k79_91_105

5. Acetate kinase, EC 2.7.2.1, 2.7.2.15
   Acetate + ATP ⇌ Acetyl phosphate + ADP  (cytosol)
   Genes: k79_241_54 or k79_63_36

6. Succinyl-CoA:acetate CoA transferase, EC 2.8.3.18
   Acetate + Succinyl-CoA ⇌ Acetyl-CoA + Succinate  (cytosol)
   Genes: k79_61_23

7. 2-alpha-Hydroxyethylthiamine diphosphate lipoamide
   Hydroxy ethyl Thiamin diphosphate + Lipoamide ⇌ S-Acetyldihydrolipoamide + Thiamine diphosphate  (cytosol)

8. Acetyl-CoA synthetase, EC 6.2.1.1
   Acetate + ATP + CoA → Acetyl-CoA + AMP + Diphosphate  (cytosol)
   Genes: k79_269_28

9. Aldose reductase (acetol)
   Acetol cytosol + H+ + NADPH → (S)-Propane-1,2-diol + NADP+  (cytosol)
   Genes: k79_215_2

10. D-lactate dehydrogenase, EC 1.1.1.28
   D-Lactate + NAD+ ⇌ H+ + NADH + Pyruvate  (cytosol)
   Genes: k79_233_11

11. Pyruvate formate lyase, EC 2.3.1.54
   CoA + Pyruvate → Acetyl-CoA + Formate  (cytosol)
   Genes: k79_268_1 or k79_268_2 or (k79_268_1 and k79_268_2)

12. Pyruvate flavodoxin oxidoreductase, EC 1.2.7.-, 1.2.7.1
   CoA + Flavodoxin (oxidized) - obsolete + H+ + Pyruvate → Acetyl-CoA + CO2 + Flavodoxin (reduced) - obsolete  (cytosol)
   Genes: k79_229_40

13. Sodium transport out via ABC system, EC 3.6.3.15, 3.6.3.7
   ATP [cytosol] + H2O [cytosol] + Sodium [cytosol] → ADP [cytosol] + H+ [cytosol] + Sodium [extracellular space] + Phosphate [cytosol]
   Genes: k79_268_10 or (k79_166_4 and k79_166_5)

14. Oxaloacetate decarboxylase, EC 1.1.1.38, 1.1.1.40, 4.1.1.3
   H+ + Oxaloacetate → CO2 + Pyruvate  (cytosol)
   Genes: k79_210_110 or k79_91_105 or (k79_210_109 and k79_210_110)

15. Oxaloacetate decarboxylase sodium pump
   H+ [cytosol] + 2 Sodium [cytosol] + Oxaloacetate [cytosol] → CO2 [cytosol] + 2 Sodium [periplasm] + Pyruvate [cytosol]
   Genes: k79_210_110 and k79_273_35

16. Alcohol dehydrogenase  reverse rxn  acetaldehyde   ethanol, EC 1.1.1.1, 1.1.1.71
   Acetaldehyde + H+ + NADH ⇌ Ethanol + NAD+  (cytosol)
   Genes: k79_118_10 or k79_269_41

17. Alcohol dehydrogenase (ethanol), EC 1.1.1.1, 1.1.1.71
   Ethanol + NAD+ ⇌ Acetaldehyde + H+ + NADH  (cytosol)
   Genes: k79_118_10 or k79_269_41

Subsystem: Pyruvate metabolism